Threonine and Lysine Metabolism in Escherichia coli str. K-12 substr. MG1655
Subsystem of test_model (matthiaskoenig/cy2fluxviz), a genome-scale metabolic model of Escherichia coli str. K-12 substr. MG1655. It holds 18 reactions and 19 genes.

reaction | equation | compartment | EC | gene rule | PMID
ASPK: aspartate kinase | ATP + L-Aspartate ⇌ ADP + 4-Phospho-L-aspartate | cytoplasm | 2.7.2.4 | (thrA) or (lysC) or (metL) | -
ASAD: aspartate-semialdehyde dehydrogenase | Phosphate + Nicotinamide adenine dinucleotide phosphate + L-Aspartate 4-semialdehyde ⇌ H+ + Nicotinamide adenine dinucleotide phosphate - reduced + 4-Phospho-L-aspartate | cytoplasm | 1.2.1.11 | asd | -
ATHRDHr: L-allo-threonine dehydrogenase | Nicotinamide adenine dinucleotide phosphate + L-Allo-threonine ⇌ H+ + Nicotinamide adenine dinucleotide phosphate - reduced + L-2-Amino-3-oxobutanoate | cytoplasm | 1.1.1.381 | ydfG | -
AOBUTDs: L-2-amino-3-oxobutanoate decarboxylation (spontaneous) | H+ + L-2-Amino-3-oxobutanoate → CO2 + Aminoacetone | cytoplasm | 1.1.1.381 | none (spontaneous) | -
HSDy: homoserine dehydrogenase (NADPH) | Nicotinamide adenine dinucleotide phosphate + L-Homoserine ⇌ H+ + Nicotinamide adenine dinucleotide phosphate - reduced + L-Aspartate 4-semialdehyde | cytoplasm | 1.1.1.3 | (metL) or (thrA) | -
DHDPS: dihydrodipicolinate synthase | Pyruvate + L-Aspartate 4-semialdehyde → 2 H2O + H+ + 2,3-Dihydrodipicolinate | cytoplasm | - | dapA | -
DHDPRy: dihydrodipicolinate reductase (NADPH) | H+ + Nicotinamide adenine dinucleotide phosphate - reduced + 2,3-Dihydrodipicolinate → Nicotinamide adenine dinucleotide phosphate + 2,3,4,5-Tetrahydrodipicolinate | cytoplasm | 1.3.1.26 | dapB | -
THDPS: tetrahydrodipicolinate succinylase | H2O + Succinyl-CoA + 2,3,4,5-Tetrahydrodipicolinate → Coenzyme A + N-Succinyl-2-L-amino-6-oxoheptanedioate | cytoplasm | 2.3.1.117 | dapD | -
SDPTA: succinyldiaminopimelate transaminase | 2-Oxoglutarate + N-Succinyl-LL-2,6-diaminoheptanedioate ⇌ L-Glutamate + N-Succinyl-2-L-amino-6-oxoheptanedioate | cytoplasm | 2.6.1.17 | argD | -
HSK: homoserine kinase | ATP + L-Homoserine → ADP + H+ + O-Phospho-L-homoserine | cytoplasm | 2.7.1.39 | thrB | -
THRS: threonine synthase | H2O + O-Phospho-L-homoserine → Phosphate + L-Threonine | cytoplasm | 4.2.3.1 | thrC | -
THRAi: Threonine aldolase | L-Threonine → Acetaldehyde + Glycine | cytoplasm | - | (glyA) or (ltaE) | -
PTHRpp: phospho-L-threonine phosphatase (periplasmic) | H2O + L-Threonine O-3-phosphate → Phosphate + L-Threonine | periplasm | 3.1.3 | aphA | -
SDPDS: succinyl-diaminopimelate desuccinylase | H2O + N-Succinyl-LL-2,6-diaminoheptanedioate → Succinate + LL-2,6-Diaminoheptanedioate | cytoplasm | 3.5.1.18 | dapE | -
DAPE: diaminopimelate epimerase | LL-2,6-Diaminoheptanedioate ⇌ meso-2,6-Diaminoheptanedioate | cytoplasm | 5.1.1.7 | dapF | -
DAPDC: diaminopimelate decarboxylase | H+ + meso-2,6-Diaminoheptanedioate → CO2 + L-Lysine | cytoplasm | 4.1.1.20 | lysA | -
LYSDC: lysine decarboxylase | H+ + L-Lysine → CO2 + 1,5-Diaminopentane | cytoplasm | 4.1.1.18 | (ldcC) or (cadA) | -
THRA2i: L-allo-Threonine Aldolase | L-Allo-threonine → Acetaldehyde + Glycine | cytoplasm | - | (glyA) or (ltaE) | -